Glutamate metabolism in an organism or community that the file does not name
Subsystem of GCF_964239715.1 (pascalaldo/bigg_models_data), a genome-scale metabolic model of an organism or community that the file does not name. It holds 6 reactions and 12 genes.
The model file names no subsystems; reactions are grouped by the subsystem or pathway that their identifiers have in BiGG, VMH, KEGG or MetaCyc, so a group may be only a fragment of its pathway.

- N-Acetyl-D-glucosamine 1-phosphate + H+ + UTP <-> Diphosphate + UDP-N-acetyl-D-galactosamine in the cytosol. UDP N acetylglucosamine diphosphorylase (EC 2.7.7.23), encoded by CLOINNGCF_964239715_17295.
- ATP + L-Glutamate + Ammonium -> ADP + L-Glutamine + H+ + Phosphate in the cytosol. Glutamine synthetase (EC 6.3.1.2), encoded by CLOINNGCF_964239715_06060 or CLOINNGCF_964239715_09650.
- L-Glutamine + H2O -> L-Glutamate + Ammonium in the cytosol. Glutaminase (EC 1.4.1.13, 1.4.7.1, 3.5.1.2, 3.5.1.38, 4.3.3.6, 6.3.4.2, 6.3.5.2, 6.3.5.4, 6.3.5.5), encoded by CLOINNGCF_964239715_06245 or CLOINNGCF_964239715_10320.
- L-Glutamate + H2O + NADP+ <-> 2-Oxoglutarate + H+ + NADPH + Ammonium in the cytosol. Glutamate dehydrogenase (NADP) (EC 1.4.1.13, 1.4.1.3, 1.4.1.4), encoded by CLOINNGCF_964239715_09670 or CLOINNGCF_964239715_13305.
- 2-Oxoglutarate + L-Glutamine + H+ + NADH -> 2 L-Glutamate + NAD+ in the cytosol. Glutamate synthase  NADH2 (EC 1.4.1.14), encoded by CLOINNGCF_964239715_06245 or (CLOINNGCF_964239715_09655 and CLOINNGCF_964239715_09660 and CLOINNGCF_964239715_09665 and CLOINNGCF_964239715_18455).
- 2-Oxoglutarate + L-Glutamine + H+ + NADPH -> 2 L-Glutamate + NADP+ in the cytosol. Glutamate synthase (NADPH) (EC 1.4.1.13), encoded by CLOINNGCF_964239715_06245 or CLOINNGCF_964239715_09660 or (CLOINNGCF_964239715_01650 and CLOINNGCF_964239715_09660).